1338035.3 (emmamglass/PATHGENN): Glycolysis / Gluconeogenesis
Organism: Campylobacter jejuni 32488
19 reactions and 21 genes.
The model file names no subsystems; reactions are grouped by the subsystem or pathway that their identifiers have in BiGG, VMH, KEGG or MetaCyc, so a group may be only a fragment of its pathway.
Identifiers like cjz:M635_02710 are KEGG genes, often of other species, which seem to stand in for this genome's matching genes.

1. Phosphoglucomutase (rxn33867_c), EC 5.4.2.2, 5.4.2.5
   Glucose-1-phosphate <-> D-glucose-6-phosphate  (cytosol)
   Genes: cjz:M635_02710 or scou:SCORR_v1c07590

2. Glucose-6-Phosphate Isomerase (rxn34220_c), EC 5.1.3.15, 5.3.1.9
   D-glucose-6-phosphate <-> beta-D-Glucose 6-phosphate  (cytosol)
   Genes: cje:Cj1535c

3. Glucose-6-Phosphate Isomerase (rxn33486_c), EC 5.3.1.9
   beta-D-Glucose 6-phosphate <-> D-fructose-6-phosphate  (cytosol)
   Genes: cje:Cj1535c

4. ATP:oxaloacetate carboxy-lyase (transphosphorylating) (rxn35519_c), EC 4.1.1.49
   ATP + Oxaloacetate <-> Phosphoenolpyruvate + ADP + CO2  (cytosol)
   Genes: cje:Cj0932c

5. 14-3-2-protein (rxn37953_c), EC 4.2.1.11
   2-Phospho-D-glycerate <-> H2O + Phosphoenolpyruvate  (cytosol)
   Genes: cje:Cj1672c

6. ATP:pyruvate 2-O-phosphotransferase (rxn35242_c), EC 2.7.1.40
   ADP + Phosphoenolpyruvate + H+ <-> ATP + Pyruvate  (cytosol)
   Genes: cjz:M635_06270

7. pyruvate synthase (rxn35453_c), EC 1.2.7.-, 1.2.7.1
   2 Oxidizedferredoxin + CoA + Pyruvate <-> 2 Reducedferredoxin + CO2 + Acetyl-CoA + H+  (cytosol)
   Genes: cje:Cj0536 or cje:Cj0537 or cjz:M635_03075

8. pyruvate dehydrogenase E1 component alpha subunit (rxn31361_c), EC 1.2.4.1, 2.2.1.6, 4.1.1.1
   Pyruvate + TPP + H+ -> CO2 + 2-Hydroxyethyl-ThPP  (cytosol)
   Genes: cje:Cj0575 or cjz:M635_07235

9. (S)-Lactate:NAD+ oxidoreductase (rxn34240_c), EC 1.1.1.27
   NAD + L-Lactate <-> NADH + Pyruvate + H+  (cytosol)
   Genes: cjz:M635_01525

10. ALCOHOL-DEHYDROG-RXN (rxn38034_c), EC 1.1.1.1, 1.1.1.71
   Ethanol + NAD <-> Acetaldehyde + NADH + H+  (cytosol)
   Genes: plf:PANA5342_3314

11. D-fructose 1,6-diphosphatase (rxn30665_c), EC 3.1.3.11
   1,6-di-O-phosphonato-beta-D-fructofuranose + H2O <-> 6-O-phosphonato-beta-D-fructofuranose + Phosphate  (cytosol)
   Genes: cje:Cj0840c

12. RXN-6182 (rxn38399_c), EC 5.3.1.9
   6-O-phosphonato-alpha-D-glucopyranose <-> 6-O-phosphonato-beta-D-fructofuranose  (cytosol)
   Genes: cje:Cj1535c

13. Protein-N(pai)-phosphohistidine:sugar N(pai)-phosphotransferase (rxn15363_c), EC 2.7.1.69
   Protein N-pros-phosphohistidine + ALPHA-D-GLUCOSE <-> Protein histidine + 6-O-phosphonato-alpha-D-glucopyranose  (cytosol)
   Genes: sgl:SG1913

14. Acetyl-Coa Synthetase (rxn30338_c), EC 6.2.1.1
   ATP + CoA + Acetate -> PPi + AMP + Acetyl-CoA + H+  (cytosol)
   Genes: cje:Cj1537c

15. 3-PGK (rxn38257_c), EC 2.7.2.3
   ATP + 3-Phosphoglycerate <-> ADP + 1,3-Bisphospho-D-glycerate  (cytosol)
   Genes: cjz:M635_02685

16. 3-phosphoglyceraldehyde dehydrogenase (rxn38113_c), EC 1.2.1.12, 1.2.1.59
   NAD + Phosphate + Glyceraldehyde3-phosphate <-> NADH + H+ + 1,3-Bisphospho-D-glycerate  (cytosol)
   Genes: cje:Cj1403c

17. 2-Phospho-D-glycerate 2,3-phosphomutase (rxn35234_c), EC 5.4.2.1, 5.4.2.11, 5.4.2.12
   3-Phosphoglycerate <-> 2-Phospho-D-glycerate  (cytosol)
   Genes: cjz:M635_06510

18. 1,6-Diphosphofructose aldolase (rxn38097_c), EC 4.1.2.13
   1,6-di-O-phosphonato-beta-D-fructofuranose <-> Glycerone-phosphate + Glyceraldehyde3-phosphate  (cytosol)
   Genes: cjz:M635_07350

19. Triosephosphate Isomerase (rxn33035_c), EC 5.3.1.1
   Glyceraldehyde3-phosphate <-> Glycerone-phosphate  (cytosol)
   Genes: cjj:CJJ81176_1400